One subsystem of Oxford Tomato Core Model (nadinetoepfer/mmon-gcm), a genome-scale metabolic model of an organism or community that the file does not name: 4 reactions.

- NAD + PROPIONYL-COA → ACRYLYL-COA + NADH + H+ in the peroxisome. PROPCOASYN-RXN:NIL (EC 1.3.99.3), no gene assigned.
- 3-HYDROXY-PROPIONYL-COA ⇌ ACRYLYL-COA + H2O + 4 H+ in the peroxisome. RXN-6383:NIL (EC 4.2.1.17), no gene assigned.
- 3-HYDROXY-PROPIONYL-COA + H2O → 5 H+ + CO-A + 3-HYDROXY-PROPIONATE in the peroxisome. RXN-6384:NIL (EC 3.1.2.4), no gene assigned.
- 3-HYDROXY-PROPIONATE + NAD → MALONATE-S-ALD + H+ + NADH in the mitochondrion. 3-HYDROXYPROPIONATE-DEHYDROGENASE-RXN:NIL (EC 1.1.1.59), no gene assigned.

Subsystem: -alanine biosynthesis II